Pathway: Citrate cycle (TCA cycle) - Corynebacterium pseudotuberculosis CS_10
KEGG pathway cpsu00020
Organism: Corynebacterium pseudotuberculosis CS_10 (Prokaryotes > Bacteria > Actinomycetota > Corynebacterium)
Genes are placed on KEGG's reference pathway by orthology. The organism may not use every step.
Class: Metabolism > Carbohydrate metabolism

The citrate cycle (TCA cycle, Krebs cycle) is an important aerobic pathway for the final steps of the oxidation of carbohydrates and fatty acids. The cycle starts with acetyl-CoA, the activated form of acetate, derived from glycolysis and pyruvate oxidation for carbohydrates and from beta oxidation of fatty acids. The two-carbon acetyl group in acetyl-CoA is transferred to the four-carbon compound of oxaloacetate to form the six-carbon compound of citrate. In a series of reactions two carbons in citrate are oxidized to CO2 and the reaction pathway supplies NADH for use in the oxidative phosphorylation and other metabolic processes. The pathway also supplies important precursor metabolites including 2-oxoglutarate. At the end of the cycle the remaining four-carbon part is transformed back to oxaloacetate. According to the genome sequence data, many organisms seem to lack genes for the full cycle, but contain genes for specific segments.

## Citrate cycle (TCA cycle, Krebs cycle) (module M00009, complete in this genome)
1) Acetyl-CoA + Oxaloacetate <=> Citrate. Citrate + CoA <=> Acetyl-CoA + H2O + Oxaloacetate (R00351, EC 2.3.3.1). Catalysed by citrate synthase: CPTB_00378.
2) Citrate <=> Isocitrate. Citrate <=> cis-Aconitate + H2O (R01325, EC 4.2.1.3). Catalysed by aconitate hydratase A / 2-methylisocitrate dehydratase: CPTB_02113. Then: Isocitrate <=> cis-Aconitate + H2O (R01900, EC 4.2.1.3). Catalysed by aconitate hydratase A / 2-methylisocitrate dehydratase: CPTB_02113. Alternatively: Citrate <=> Isocitrate (R01324, EC 4.2.1.3). Catalysed by aconitate hydratase A / 2-methylisocitrate dehydratase: CPTB_02113.
3) Isocitrate => 2-Oxoglutarate. Isocitrate + NADP+ <=> Oxalosuccinate + NADPH + H+ (R01899, EC 1.1.1.42). Catalysed by isocitrate dehydrogenase: CPTB_00531. Then: Oxalosuccinate <=> 2-Oxoglutarate + CO2 (R00268, EC 1.1.1.42). Catalysed by isocitrate dehydrogenase: CPTB_00531. Alternatively: Isocitrate + NADP+ <=> 2-Oxoglutarate + CO2 + NADPH + H+ (R00267, EC 1.1.1.42). Catalysed by isocitrate dehydrogenase: CPTB_00531.
4) 2-Oxoglutarate + Enzyme N6-(lipoyl)lysine => [Dihydrolipoyllysine-residue succinyltransferase] S-succinyldihydrolipoyllysine. 2-Oxoglutarate + Thiamin diphosphate <=> 3-Carboxy-1-hydroxypropyl-ThPP + CO2 (R00621, EC 1.2.4.2). Catalysed by multifunctional 2-oxoglutarate metabolism enzyme: CPTB_00179. Then: 3-Carboxy-1-hydroxypropyl-ThPP + Enzyme N6-(lipoyl)lysine <=> [Dihydrolipoyllysine-residue succinyltransferase] S-succinyldihydrolipoyllysine + Thiamin diphosphate (R03316, EC 1.2.4.2). Catalysed by multifunctional 2-oxoglutarate metabolism enzyme: CPTB_00179. Alternatively: 2-Oxoglutarate + Enzyme N6-(lipoyl)lysine <=> [Dihydrolipoyllysine-residue succinyltransferase] S-succinyldihydrolipoyllysine + CO2 (R01700, EC 1.2.4.2). Catalysed by multifunctional 2-oxoglutarate metabolism enzyme: CPTB_00179.
5) [Dihydrolipoyllysine-residue succinyltransferase] S-succinyldihydrolipoyllysine <=> Succinyl-CoA + Enzyme N6-(dihydrolipoyl)lysine. Succinyl-CoA + Enzyme N6-(dihydrolipoyl)lysine <=> CoA + [Dihydrolipoyllysine-residue succinyltransferase] S-succinyldihydrolipoyllysine (R02570, EC 2.3.1.61). Catalysed by multifunctional 2-oxoglutarate metabolism enzyme: CPTB_00179.
6) Enzyme N6-(dihydrolipoyl)lysine <=> Enzyme N6-(lipoyl)lysine. Enzyme N6-(dihydrolipoyl)lysine + NAD+ <=> Enzyme N6-(lipoyl)lysine + NADH + H+ (R07618, EC 1.8.1.4). Catalysed by dihydrolipoyl dehydrogenase: CPTB_00761.
7) Succinyl-CoA <=> Succinate. Succinyl-CoA + Acetate <=> Acetyl-CoA + Succinate (R10343, EC 2.8.3.18). Catalysed by succinyl-CoA:acetate CoA-transferase: CPTB_01443.
8) Succinate <=> Fumarate. Quinone + Succinate <=> Hydroquinone + Fumarate (R02164, EC 1.3.5.1). Catalysed by succinate dehydrogenase flavoprotein subunit: CPTB_00758; succinate dehydrogenase iron-sulfur subunit: CPTB_00757; succinate dehydrogenase cytochrome b subunit: CPTB_00759.
9) Fumarate <=> (S)-Malate. (S)-Malate <=> Fumarate + H2O (R01082, EC 4.2.1.2). Catalysed by fumarate hydratase, class II: CPTB_00241.
10) (S)-Malate => Oxaloacetate. (S)-Malate + NAD+ <=> Oxaloacetate + NADH + H+ (R00342, EC 1.1.1.37). Catalysed by malate dehydrogenase: CPTB_01566. Alternatively: (S)-Malate + Quinone <=> Oxaloacetate + Hydroquinone (R00361, EC 1.1.5.4). Catalysed by malate dehydrogenase (quinone): CPTB_01890.

## Pyruvate oxidation, pyruvate => acetyl-CoA (module M00307, complete in this genome)
1) Pyruvate + Thiamin diphosphate => 2-(alpha-Hydroxyethyl)thiamine diphosphate. Pyruvate + Thiamin diphosphate <=> 2-(alpha-Hydroxyethyl)thiamine diphosphate + CO2 (R00014, EC 1.2.4.1). Catalysed by pyruvate dehydrogenase E1 component: CPTB_01670.
2) 2-(alpha-Hydroxyethyl)thiamine diphosphate + Enzyme N6-(lipoyl)lysine <=> [Dihydrolipoyllysine-residue acetyltransferase] S-acetyldihydrolipoyllysine + Thiamin diphosphate (R03270, EC 1.2.4.1). Catalysed by pyruvate dehydrogenase E1 component: CPTB_01670.
3) [Dihydrolipoyllysine-residue acetyltransferase] S-acetyldihydrolipoyllysine <=> Acetyl-CoA + Enzyme N6-(dihydrolipoyl)lysine. Acetyl-CoA + Enzyme N6-(dihydrolipoyl)lysine <=> CoA + [Dihydrolipoyllysine-residue acetyltransferase] S-acetyldihydrolipoyllysine (R02569, EC 2.3.1.12). Catalysed by pyruvate dehydrogenase E2 component (dihydrolipoyllysine-residue acetyltransferase): CPTB_01739.
* Alternative to steps 1-3: Pyruvate => Acetyl-CoA. Pyruvate + CoA + NAD+ <=> Acetyl-CoA + CO2 + NADH + H+ (R00209, EC 1.2.1.104). Catalysed by pyruvate dehydrogenase E1 component: CPTB_01670; dihydrolipoyl dehydrogenase: CPTB_00761; pyruvate dehydrogenase E2 component (dihydrolipoyllysine-residue acetyltransferase): CPTB_01739.
4) Enzyme N6-(dihydrolipoyl)lysine <=> Enzyme N6-(lipoyl)lysine. Reaction R07618 (CPTB_00761), as in step 6 of module M00009.

## Further reactions
* Oxaloacetate => Phosphoenolpyruvate. GTP + Oxaloacetate <=> GDP + Phosphoenolpyruvate + CO2 (R00431, EC 4.1.1.32). Catalysed by phosphoenolpyruvate carboxykinase (GTP): CPTB_01191.
* Oxaloacetate => Phosphoenolpyruvate. ITP + Oxaloacetate <=> IDP + Phosphoenolpyruvate + CO2 (R00726, EC 4.1.1.32). Catalysed by phosphoenolpyruvate carboxykinase (GTP): CPTB_01191.
* Pyruvate => Oxaloacetate. ATP + Pyruvate + HCO3- <=> ADP + Orthophosphate + Oxaloacetate (R00344, EC 6.4.1.1). Catalysed by pyruvate carboxylase: CPTB_00513.

## Compounds on the reference map, across all species
Pyruvate; Acetyl-CoA; 2-Oxoglutarate; Oxaloacetate; Succinate; Thiamin diphosphate; Phosphoenolpyruvate; Succinyl-CoA; Fumarate; (S)-Malate; Citrate; Isocitrate; cis-Aconitate; 2-(alpha-Hydroxyethyl)thiamine diphosphate; Oxalosuccinate; 3-Carboxy-1-hydroxypropyl-ThPP; Enzyme N6-(lipoyl)lysine; Enzyme N6-(dihydrolipoyl)lysine; [Dihydrolipoyllysine-residue succinyltransferase] S-succinyldihydrolipoyllysine; [Dihydrolipoyllysine-residue acetyltransferase] S-acetyldihydrolipoyllysine

## Modules complete in this genome
* Citrate cycle, first carbon oxidation, oxaloacetate => 2-oxoglutarate (M00010)
* Citrate cycle, second carbon oxidation, 2-oxoglutarate => oxaloacetate (M00011)
* Gluconeogenesis, oxaloacetate => fructose-6P (M00003)
* Citrate cycle (TCA cycle, Krebs cycle) (M00009)
* Pyruvate oxidation, pyruvate => acetyl-CoA (M00307)

## Related pathways
* Glycolysis / Gluconeogenesis; Ascorbate and aldarate metabolism; Fatty acid biosynthesis; Fatty acid degradation; Oxidative phosphorylation; Arginine biosynthesis; Alanine, aspartate and glutamate metabolism; Valine, leucine and isoleucine degradation; Tyrosine metabolism; D-Amino acid metabolism; Glyoxylate and dicarboxylate metabolism
